Ecoli_WT_Glc_fromJson (lasillje/MSC-Thermo): Methionine Metabolism
Organism: an organism or community that the file does not name
7 reactions.
The model file names no subsystems; reactions are grouped by the subsystem or pathway that their identifiers have in BiGG, VMH, KEGG or MetaCyc, so a group may be only a fragment of its pathway.

1. S-adenosylhomocysteine nucleosidase (AHCYSNS), EC 3.2.2.9
   S-Adenosyl-L-homocysteine + H2O <-> Adenine + S-Ribosyl-L-homocysteine  (cytosol)

2. S-ribosylhomocysteine cleavage enzyme (RHCCE), EC 4.4.1.21
   S-Ribosyl-L-homocysteine <-> 4,5-dihydroxy-2,3-pentanedione + hcys-L  (cytosol)

3. Cystathionine b-lyase (CYSTL), EC 4.4.1.8
   cyst-L + H2O + 0.0452098 H+ <-> hcys-L + Ammonia + Pyruvate  (cytosol)

4. Methionine synthase (METS), EC 2.1.1.13
   5-Methyltetrahydrofolate + hcys-L <-> met-L + 5,6,7,8-Tetrahydrofolate  (cytosol)

5. Methionine adenosyltransferase (METAT), EC 2.5.1.6
   ATP C10H12N5O13P3 + H2O + met-L <-> S-Adenosyl-L-methionine + Phosphate + Diphosphate + 0.88946 H+  (cytosol)

6. Homoserine O-succinyltransferase (HSST), EC 2.3.1.46
   hom-L + Succinyl-CoA <-> CoA + O-Succinyl-L-homoserine + 0.000330015 H+  (cytosol)

7. O-succinylhomoserine lyase (L-cysteine) (SHSL1), EC 2.5.1.48
   cys-L + O-Succinyl-L-homoserine <-> cyst-L + Succinate + 0.910433 H+  (cytosol)